De Novo Triacylglycerol Biosynthesis TG(14:1(9Z)/18:3(9Z,12Z,15Z)/20:4(5Z,8Z,11Z,14Z)) (SMP0021070, PW021945)

Organism: Homo sapiens
Category: Metabolic

Description:
A triglyceride (TG, triacylglycerol, TAG, or triacylglyceride) is an ester derived from glycerol and three fatty acids. Triglycerides are the main constituents of body fat in humans and other animals, as well as vegetable fat. They are also present in the blood to enable the bidirectional transference of adipose fat and blood glucose from the liver, and are a major component of human skin oils. (Wikipedia) De novo biosynthesis of triglycerides is also known as the phosphatidic acid pathway, and it is mainly associated with the liver and adipose tissue. All membrane-localized enzymes are coloured dark green in the image. First, dihydroxyacetone phosphate (or glycerone phosphate) from glycolysis is used by the cytosolic enzyme glycerol-3-phosphate dehydrogenase [NAD(+)] to synthesize sn-glycerol 3-phosphate. Second, the mitochondrial outer membrane enzyme glycerol-3-phosphate acyltransferase esterifies an acyl-group to the sn-1 position of sn-glycerol 3-phosphate to form 1-acyl-sn-glycerol 3-phosphate (lysophosphatidic acid or LPA). The next three steps are localized to the endoplasmic reticulum membrane. The enzyme 1-acyl-sn-glycerol-3-phosphate acyltransferase converts LPA into phosphatidic acid (1,2-diacyl-sn-glycerol 3-phosphate) by esterifying an acyl-group to the sn-2 position of the glycerol backbone. Next, magnesium-dependent phosphatidate phosphatase catalyzes the conversion of phosphatidic acid into diacylglycerol. Last, the enzyme diacylglycerol O-acyltransferase synthesizes triacylglycerol from diacylglycerol and a fatty acyl-CoA.

Proteins:
Glycerol-3-phosphate acyltransferase 1, mitochondrial (GPAM, Q9HCL2); Glycerol-3-phosphate dehydrogenase [NAD(+)], cytoplasmic (GPD1, P21695); 1-acyl-sn-glycerol-3-phosphate acyltransferase alpha (AGPAT1, Q99943); Diacylglycerol O-acyltransferase 1 (DGAT1, O75907); Phosphatidate phosphatase LPIN1 (LPIN1, Q14693)

Metabolites:
Arachidonyl-CoA; Coenzyme A; DG(14:1(9Z)/18:3(9Z,12Z,15Z)/0:0); Dihydroxyacetone phosphate; Glycerol 3-phosphate; Hydrogen Ion; LPA(14:1(9Z)/0:0); Myristoleoyl-CoA; NAD; NADH; PA(14:1(9Z)/18:3(9Z,12Z,15Z)); Phosphate; TG(14:1(9Z)/18:3(9Z,12Z,15Z)/20:4(5Z,8Z,11Z,14Z)); Water; alpha-Linolenoyl-CoA

Reactions and transport:
1. NADH + Dihydroxyacetone phosphate + Hydrogen Ion => NAD + Glycerol 3-phosphate; catalysed by Glycerol-3-phosphate dehydrogenase [NAD(+)], cytoplasmic (GPD1)
2. Myristoleoyl-CoA + Glycerol 3-phosphate => Coenzyme A + LPA(14:1(9Z)/0:0); catalysed by Glycerol-3-phosphate acyltransferase 1, mitochondrial (GPAM)
3. alpha-Linolenoyl-CoA + LPA(14:1(9Z)/0:0) => Coenzyme A + PA(14:1(9Z)/18:3(9Z,12Z,15Z)); catalysed by 1-acyl-sn-glycerol-3-phosphate acyltransferase alpha (AGPAT1)
4. Water + PA(14:1(9Z)/18:3(9Z,12Z,15Z)) => DG(14:1(9Z)/18:3(9Z,12Z,15Z)/0:0) + Phosphate; catalysed by Phosphatidate phosphatase LPIN1 (LPIN1)
5. DG(14:1(9Z)/18:3(9Z,12Z,15Z)/0:0) + Arachidonyl-CoA => Coenzyme A + TG(14:1(9Z)/18:3(9Z,12Z,15Z)/20:4(5Z,8Z,11Z,14Z)); catalysed by Diacylglycerol O-acyltransferase 1 (DGAT1)

Linked pathways:
Glycolysis via Dihydroxyacetone phosphate

References:
PMID 18238778, PMID 21873652, PMID 16214399, PMID 8944226, PMID 24549054, PMID 7772607, PMID 14702039, PMID 17974005